One subsystem of Pseudomonas_aeruginosa_PAO1_SEED_model (yw595/SEED), a genome-scale metabolic model of Pseudomonas aeruginosa PAO1: 5 reactions and 5 genes.

- Phosphate + Acetyl-CoA + H+ ⇌ CoA + Acetylphosphate in the cytosol. Acetyl-CoA:orthophosphate acetyltransferase (EC 2.3.1.8), encoded by peg.836.
- ATP + dGMP ⇌ ADP + dGDP in the cytosol. ATP:(d)GMP phosphotransferase (EC 2.7.4.8), encoded by (peg.3373) or (peg.5333).
- ATP + GMP ⇌ ADP + GDP in the cytosol. ATP:(d)GMP phosphotransferase (EC 2.7.4.8), encoded by (peg.3373) or (peg.5333).
- Glyceraldehyde3-phosphate ⇌ Glycerone-phosphate in the cytosol. D-Glyceraldehyde-3-phosphate ketol-isomerase (EC 5.3.1.1), encoded by peg.4746.
- ATP + CO2 + NH3 ⇌ ADP + H+ + Carbamoylphosphate in the cytosol. ATP:carbamate phosphotransferase (EC 2.7.2.2), encoded by peg.5170.

Genes: peg.836, peg.3373, peg.5333, peg.4746, peg.5170

Subsystem: MLST